Cardiolipin Biosynthesis CL(18:0/22:5(4Z,7Z,10Z,13Z,16Z)/22:5(4Z,7Z,10Z,13Z,16Z)/22:5(4Z,7Z,10Z,13Z,16Z)) (SMP0028315, PW029192)

Organism: Homo sapiens
Category: Metabolite Pathway / Metabolic

Description
Cardiolipin (CL) is an important component of the inner mitochondrial membrane where it constitutes about 20% of the total lipid composition. It is essential for the optimal function of numerous enzymes that are involved in mitochondrial energy metabolism. (Wikipedia) Cardiolipin biosynthesis occurs mainly in the mitochondria, but there also exists an alternative synthesis route for CDP-diacylglycerol that takes place in the endoplasmic reticulum. This second route may supplement this pathway. All membrane-localized enzymes are coloured dark green in the image. First, dihydroxyacetone phosphate (or glycerone phosphate) from glycolysis is used by the cytosolic enzyme glycerol-3-phosphate dehydrogenase [NAD(+)] to synthesize sn-glycerol 3-phosphate. Second, the mitochondrial outer membrane enzyme glycerol-3-phosphate acyltransferase esterifies an acyl-group to the sn-1 position of sn-glycerol 3-phosphate to form 1-acyl-sn-glycerol 3-phosphate (lysophosphatidic acid or LPA). Third, the enzyme 1-acyl-sn-glycerol-3-phosphate acyltransferase converts LPA into phosphatidic acid (PA or 1,2-diacyl-sn-glycerol 3-phosphate) by esterifying an acyl-group to the sn-2 position of the glycerol backbone. PA is then transferred to the inner mitochondrial membrane to continue cardiolipin synthesis. Fourth, magnesium-dependent phosphatidate cytidylyltransferase catalyzes the conversion of PA into CDP-diacylglycerol. Fifth, CDP-diacylglycerol--glycerol-3-phosphate 3-phosphatidyltransferase synthesizes phosphatidylglycerophosphate (PGP). Sixth, phosphatidylglycerophosphatase and protein-tyrosine phosphatase dephosphorylates PGP to form phosphatidylglycerol (PG). Last, cardiolipin synthase catalyzes the synthesis of cardiolipin by transferring a phosphatidyl group from a second CDP-diacylglycerol to PG. It requires a divalent metal cation cofactor.

Reactions
1. NADH + Dihydroxyacetone phosphate + Hydrogen Ion => NAD + Glycerol 3-phosphate; enzyme: Glycerol-3-phosphate dehydrogenase [NAD(+)], cytoplasmic (GPD1)
2. Stearoyl-CoA + Glycerol 3-phosphate => Coenzyme A + LPA(18:0/0:0); enzyme: Glycerol-3-phosphate acyltransferase 1, mitochondrial (GPAM)
3. Osbondoyl-CoA + LPA(18:0/0:0) => Coenzyme A + PA(18:0/22:5(4Z,7Z,10Z,13Z,16Z)); enzyme: 1-acyl-sn-glycerol-3-phosphate acyltransferase epsilon (AGPAT5)
4. Cytidine triphosphate + PA(18:0/22:5(4Z,7Z,10Z,13Z,16Z)) => CDP-DG(18:0/22:5(4Z,7Z,10Z,13Z,16Z)) + Pyrophosphate; enzyme: Phosphatidate cytidylyltransferase 2 (CDS2); EC 2.7.7.41
5. CDP-DG(18:0/22:5(4Z,7Z,10Z,13Z,16Z)) + Glycerol 3-phosphate => Cytidine monophosphate + PGP(18:0/22:5(4Z,7Z,10Z,13Z,16Z)); enzyme: CDP-diacylglycerol--glycerol-3-phosphate 3-phosphatidyltransferase, mitochondrial (PGS1); EC 2.7.8.5
6. Water + PGP(18:0/22:5(4Z,7Z,10Z,13Z,16Z)) => PG(18:0/22:5(4Z,7Z,10Z,13Z,16Z)) + Phosphate; enzyme: Phosphatidylglycerophosphatase and protein-tyrosine phosphatase 1 (PTPMT1)
7. PG(18:0/22:5(4Z,7Z,10Z,13Z,16Z)) + CDP-DG(22:5(4Z,7Z,10Z,13Z,16Z)/22:5(4Z,7Z,10Z,13Z,16Z)) => Cytidine monophosphate + CL(18:0/22:5(4Z,7Z,10Z,13Z,16Z)/22:5(4Z,7Z,10Z,13Z,16Z)/22:5(4Z,7Z,10Z,13Z,16Z)); enzyme: Cardiolipin synthase (CRLS1)

Linked pathways
Glycolysis via Dihydroxyacetone phosphate

Proteins
Phosphatidate cytidylyltransferase 2 (CDS2, O95674); Cardiolipin synthase (CRLS1, Q9UJA2); CDP-diacylglycerol--glycerol-3-phosphate 3-phosphatidyltransferase, mitochondrial (PGS1, Q32NB8); Glycerol-3-phosphate acyltransferase 1, mitochondrial (GPAM, Q9HCL2); Glycerol-3-phosphate dehydrogenase [NAD(+)], cytoplasmic (GPD1, P21695); Phosphatidylglycerophosphatase and protein-tyrosine phosphatase 1 (PTPMT1, Q8WUK0); 1-acyl-sn-glycerol-3-phosphate acyltransferase epsilon (AGPAT5, Q9NUQ2)

Metabolites
CDP-DG(18:0/22:5(4Z,7Z,10Z,13Z,16Z)); CDP-DG(22:5(4Z,7Z,10Z,13Z,16Z)/22:5(4Z,7Z,10Z,13Z,16Z)); CL(18:0/22:5(4Z,7Z,10Z,13Z,16Z)/22:5(4Z,7Z,10Z,13Z,16Z)/22:5(4Z,7Z,10Z,13Z,16Z)); Coenzyme A; Cytidine monophosphate; Cytidine triphosphate; Dihydroxyacetone phosphate; Glycerol 3-phosphate; Hydrogen Ion; LPA(18:0/0:0); NAD; NADH; Osbondoyl-CoA; PA(18:0/22:5(4Z,7Z,10Z,13Z,16Z)); PG(18:0/22:5(4Z,7Z,10Z,13Z,16Z)); PGP(18:0/22:5(4Z,7Z,10Z,13Z,16Z)); Phosphate; Pyrophosphate; Stearoyl-CoA; Water

References
PMID 16678169, PMID 21173190, PMID 22409430, PMID 18238778, PMID 16460752, PMID 24549054, PMID 7772607, PMID 14702039, PMID 17974005